Acinetobacter (asaldivar93/cobra): Reactions with no subsystem (part 6 of 6)
Organism: an organism or community that the file does not name
1262 reactions and 2825 genes.

- TRNA(Gln) + L-Glutamine + ATP <-> L-Glutaminyl-tRNA(Gln) + Diphosphate + AMP in the cytosol. _GLUTAMINE__TRNA_LIGASE_RXN_Acer, encoded by G-10742 or EG10390.
- 4-Methylcatechol + O2 -> 2-hydroxy-5-methyl-6-oxohexa-2,4-dienoate + PROTON cy in the cytosol. _RXN_11219_Acer, encoded by G-8728.
- 2-hydroxy-5-methyl-6-oxohexa-2,4-dienoate + H2O -> (2Z)-2-hydroxyhexa-2,5-dienoate + Formate + PROTON cy in the cytosol. _RXN_20763_Acer, encoded by G-80435.
- (2Z)-2-hydroxyhexa-2,5-dienoate + H2O -> (4S)-4-hydroxy-2-ketohexanoate in the cytosol. _RXN_20764_Acer, no gene assigned.
- O2 + 3,4-Dihydroxybenzoate -> 2 PROTON cy + Cis,cis-Butadiene-1,2,4-tricarboxylate in the cytosol. _PROTOCATECHUATE_34_DIOXYGENASE_RXN_Acer, encoded by G-2286 or G-2285 or G-10854 or G-10853.
- TRNA(Thr) + L-Threonine + ATP <-> L-Threonyl-tRNA(Thr) + Diphosphate + AMP in the cytosol. _THREONINE__TRNA_LIGASE_RXN_Acer, encoded by EG11001.
- cob(II)inamide + a <-> [corrinoid adenosyltranferase]-cob(II)inamide in the cytosol. _RXN_19342_Acer, encoded by G-10061 or G-11346.
- L-Serine + Acetyl-CoA <-> O-Acetyl-L-serine + CoA in the cytosol. _SERINE_O_ACETTRAN_RXN_Acer, encoded by AT3G13110 or AT1G55920 or AT5G56760 or G-16007 or EG10187.
- CPD0-1082 + H2O <-> (2S,6R)-2-azaniumyl-6-{[(4R)-4-{[(2S)-2-azaniumylpropanoyl]amino}-4-carboxylatobutanoyl]amino}heptanedioate + D-Alanine in the cytosol. _RXN0_5227_Acer, encoded by G-55110 or G7147 or G6621.
- ATP + D-Alanine + D-alanine-carrier-protein <-> D-Ala-DltC + AMP + Diphosphate in the cytosol. _RXN_18014_Acer, encoded by G-44720 or G-44690 or BSU38500 or G-44671 or G-63040.
- UDP-N-acetyl-D-glucosamine -> UDP-2-acetamido-2,6-dideoxy-alpha-D-xylo-hex-4-ulose + H2O in the cytosol. _RXN_13252_Acer, encoded by G-15102 or G-15121 or G-17659 or G-54972.
- UDP-N-acetyl-D-glucosamine -> UDP-2-acetamido-2,6-dideoxy-beta-L-arabino-hex-4-ulose + H2O in the cytosol. _RXN_9998_Acer, encoded by HP0840 or G-17655 or G-17668 or G-44216.
- UDP-2-acetamido-2,6-dideoxy-beta-L-arabino-hex-4-ulose <-> UDP-2-acetamido-2,6-dideoxy-beta-L-lyxo-hex-4-ulose in the cytosol. _RXN_14759_Acer, encoded by G-17656 or G-17663.
- Succinate + CoA + ATP <-> Succinyl-CoA + ADP + Phosphate in the cytosol. _SUCCCOASYN_RXN_Acer, encoded by G-10133 or G-10132 or G-10138 or G-10137 or HS08877 or HS06116 or G185E-5106 or G185E-5107 or G-18025 or G-18026 or EG10981 or EG10982.
- L-Cysteate + H2O -> Sulfite + Pyruvate + Ammonia + PROTON cy in the cytosol. _44125_RXN_Acer, encoded by G-12196 or G-12230.
- 7,8-dihydromethanopterin + A(H2) <-> 5,6,7,8-tetrahydromethanopterin + A in the cytosol. _RXN_15555_Acer, encoded by G-27163.
- C78-alpha-mycolate-pks13 + CPD1G-69 <-> 6-O-mycolyl-beta-D-mannopyranosyl-1-phosphoheptaprenol + PKS13 in the cytosol. _RXN1G_288_Acer, encoded by G185E-8098.
- 6-O-mycolyl-beta-D-mannopyranosyl-1-phosphoheptaprenol + Alpha,alpha'-Trehalose 6-phosphate <-> 6'-O-mycolyltrehalose-6'phosphate + CPD1G-69 in the cytosol. _RXN1G_807_Acer, encoded by G185E-5399.
- 6-O-trans-keto-mycolyl-beta-D-mannopyranosyl-1-phosphoheptaprenol + Alpha,alpha'-Trehalose 6-phosphate <-> 6-O-trans-keto-mycolyl-trehalose 6-phosphate + CPD1G-69 in the cytosol. _RXN1G_811_Acer, encoded by G185E-5399.
- 6-O-cis-keto-mycolyl-beta-D-mannopyranosyl-1-phosphoheptaprenol + Alpha,alpha'-Trehalose 6-phosphate <-> 6-O-cis-keto-mycolyl-trehalose 6-phosphate + CPD1G-69 in the cytosol. _RXN1G_810_Acer, encoded by G185E-5399.
- 6-O-trans-methoxy-mycolyl-beta-D-mannopyranosyl-1-phosphoheptaprenol + Alpha,alpha'-Trehalose 6-phosphate <-> 6-O-trans-methoxy-mycolyl-trehalose 6-phosphate + CPD1G-69 in the cytosol. _RXN1G_809_Acer, encoded by G185E-5399.
- 6-O-cis-methoxy-mycolyl-beta-D-mannopyranosyl-1-phosphoheptaprenol + Alpha,alpha'-Trehalose 6-phosphate <-> 6-O-cis-methoxy-mycolyl-trehalose 6-phosphate + CPD1G-69 in the cytosol. _RXN1G_808_Acer, encoded by G185E-5399.
- C87-trans-keto-mycolate-pks13 + CPD1G-69 <-> 6-O-trans-keto-mycolyl-beta-D-mannopyranosyl-1-phosphoheptaprenol + PKS13 in the cytosol. _RXN1G_292_Acer, encoded by G185E-8098.
- C86-cis-keto-mycolate-pks13 + CPD1G-69 <-> 6-O-cis-keto-mycolyl-beta-D-mannopyranosyl-1-phosphoheptaprenol + PKS13 in the cytosol. _RXN1G_291_Acer, encoded by G185E-8098.
- C86-trans-methoxy-mycolate-pks13 + CPD1G-69 <-> 6-O-trans-methoxy-mycolyl-beta-D-mannopyranosyl-1-phosphoheptaprenol + PKS13 in the cytosol. _RXN1G_290_Acer, encoded by G185E-8098.
- C85-cis-methoxy-mycolate-pks13 + CPD1G-69 <-> 6-O-cis-methoxy-mycolyl-beta-D-mannopyranosyl-1-phosphoheptaprenol + PKS13 in the cytosol. _RXN1G_289_Acer, encoded by G185E-8098.
- 6-O-cis-methoxy-mycolyl-trehalose 6-phosphate + H2O -> CPD1G-1345 + Phosphate in the cytosol. _RXN1G_1436_Acer, encoded by G185E-6208 or G185E-7677.
- Mycobacterial-Arabinogalactans + CPD1G-1345 <-> arabinogalactan-cis-methoxy-mycolate + (Glc)2 in the cytosol. _RXN1G_1634_Acer, encoded by G185E-8100 or G185E-6081 or G185E-4246.
- Mycobacterial-Arabinogalactans + CPD1G-1354 <-> arabinogalactan-trans-keto-mycolate + (Glc)2 in the cytosol. _RXN1G_1637_Acer, encoded by G185E-8100 or G185E-6081 or G185E-4246.
- Mycobacterial-Arabinogalactans + CPD1G-1353 <-> arabinogalactan-cis-keto-mycolate + (Glc)2 in the cytosol. _RXN1G_1636_Acer, encoded by G185E-8100 or G185E-6081 or G185E-4246.
- Mycobacterial-Arabinogalactans + CPD1G-1346 <-> arabinogalactan-trans-methoxy-mycolate + (Glc)2 in the cytosol. _RXN1G_1635_Acer, encoded by G185E-8100 or G185E-6081 or G185E-4246.
- Mycobacterial-Arabinogalactans + CPD1G-1344 <-> CPD1G-1531 + (Glc)2 in the cytosol. _RXN1G_1633_Acer, encoded by G185E-8100 or G185E-6081 or G185E-4246.
- CPD1G-855 + (Glc)2 -> 2 CPD1G-1354 in the cytosol. _RXN1G_1152_Acer, encoded by G185E-8100 or G185E-6081 or G185E-4246.
- 6-O-trans-methoxy-mycolyl-trehalose 6-phosphate + H2O -> CPD1G-1346 + Phosphate in the cytosol. _RXN1G_1437_Acer, encoded by G185E-6208 or G185E-7677.
- 6-O-cis-keto-mycolyl-trehalose 6-phosphate + H2O -> CPD1G-1353 + Phosphate in the cytosol. _RXN1G_1438_Acer, encoded by G185E-6208 or G185E-7677.
- 6-O-trans-keto-mycolyl-trehalose 6-phosphate + H2O -> CPD1G-1354 + Phosphate in the cytosol. _RXN1G_1439_Acer, encoded by G185E-6208 or G185E-7677.
- 6'-O-mycolyltrehalose-6'phosphate + H2O -> CPD1G-1344 + Phosphate in the cytosol. _RXN1G_1435_Acer, encoded by G185E-6208 or G185E-7677.
- 2 CPD1G-1344 -> 6-O-[(11E)-3-hydroxy-2-tetradecyloctadec-11-enoyl]-alpha-D-glucopyranosyl 6-O-[(11E)-3-hydroxy-2-tetradecyloctadec-11-enoyl]-alpha-D-glucopyranoside + (Glc)2 in the cytosol. _RXN1G_874_Acer, encoded by G185E-8100 or G185E-6081 or G185E-4246.
- a trans-delta20-39-oxo-40-methyl-C60:1-[acp] <-> a trans-keto-C61-meroacyl-[acp] in the cytosol. _RXN1G_3667_Acer, encoded by G185E-4635.
- CPD-10767 + H2O -> CPD-10768 + Phosphate in the cytosol. _RXN_10011_Acer, no gene assigned.
- CPD-10768 + 5-Phospho-alpha-D-ribose 1-diphosphate <-> CPD-10770 + Diphosphate in the cytosol. _RXN_10012_Acer, no gene assigned.
- CPD-10770 + ATP <-> CPD-10771 + AMP in the cytosol. _RXN_10013_Acer, no gene assigned.
- CPD-10771 + (S)-2-Hydroxyglutarate <-> 7,8-dihydromethanopterin + Diphosphate in the cytosol. _RXN_10014_Acer, no gene assigned.
- 0.0001 Undecaprenyl-diphospho-N-acetylmuramoyl-L-alanyl-D-glutamyl-meso-2,6-diaminopimeloyl-D-alanyl-D-alanine [cytosol] + 7.6753e-06 CPD-17985 [periplasm] + 7.6753e-06 CPD0-2579 [periplasm] + 7.6753e-06 CPD-17986 [periplasm] + 7.6753e-06 CPD-18809 [periplasm] + 7.6753e-06 CPD-17987 [periplasm] + 7.6753e-06 CPD-17988 [periplasm] + 1.6735e-06 Gro-P-Teichoic-peptidoglycan [periplasm] -> Peptidoglycan [cytosol]. _BM_Peptidoglycan_Acer, no gene assigned.
- ATP + GMP <-> ADP + GDP in the cytosol. _GUANYL_KIN_RXN_Acer, encoded by HS07104 or AT2G41880 or YDR454C or EG10965.
- 1-deoxy-1-(N6-lysino)-D-fructose + ATP -> 4-Phospho-L-aspartate + ADP in the cytosol. _ASPARTATEKIN_RXN_Acer, encoded by G-55014 or G-4962 or G-4961 or G-5062 or G-5061 or G-5063 or AT3G02020 or G-58240 or BSU16760 or EG10590 or EG10998 or EG10550.
- 1-deoxy-1-(N6-lysino)-D-fructose + O2 -> PROTON cy + Iminoaspartate + Hydrogen peroxide in the cytosol. _L_ASPARTATE_OXID_RXN_Acer, encoded by AT5G14760 or EG10631.
- Dihydroxyacetone phosphate + Iminoaspartate -> Phosphate + Quinolinate + 2 H2O in the cytosol. _QUINOLINATE_SYNTHA_RXN_Acer, encoded by AT5G50210 or EG10630.
- TRNA(Asp) + 1-deoxy-1-(N6-lysino)-D-fructose + ATP <-> L-Aspartyl-tRNA(Asp) + Diphosphate + AMP in the cytosol. _ASPARTATE__TRNA_LIGASE_RXN_Acer, encoded by G-10740 or G-10741 or EG10097.
- 1-deoxy-1-(N6-lysino)-D-fructose <-> Asp D in the cytosol. _ASPARTATE_RACEMASE_RXN_Acer, encoded by G-11869.
- TRNA(Phe) + L-Phenylalanine + ATP <-> L-Phenylalanyl-tRNA(Phe) + Diphosphate + AMP in the cytosol. _PHENYLALANINE__TRNA_LIGASE_RXN_Acer, encoded by EG10710 or EG10709.
- GDP-4-dehydro-6-deoxy-D-mannose <-> GDP-4-dehydro-beta-L-fucose in the cytosol. _FCLEPIM_RXN_Acer, encoded by AT1G73250 or EG11788.
- TRNA(Gly) + Glycine + ATP <-> Glycyl-tRNA(Gly) + Diphosphate + AMP in the cytosol. _GLYCINE__TRNA_LIGASE_RXN_Acer, encoded by EG10409 or EG10410.
- TRNA(Val) + L-Valine + ATP <-> L-Valyl-tRNA(Val) + Diphosphate + AMP in the cytosol. _VALINE__TRNA_LIGASE_RXN_Acer, encoded by EG11067.
- 3-(4-Hydroxyphenyl)pyruvate + O2 -> CO2 + Homogentisate in the cytosol. _4_HYDROXYPHENYLPYRUVATE_DIOXYGENASE_RXN_Acer, encoded by G-2326 or G-9316 or G-10608.
- O2 + Homogentisate -> PROTON cy + 4 Maleylacetoacetate in the cytosol. _HOMOGENTISATE_12_DIOXYGENASE_RXN_Acer, encoded by HS03728 or G-9320 or G-9323.
- 4 Maleylacetoacetate <-> 4 Fumarylacetoacetate in the cytosol. _MALEYLACETOACETATE_ISOMERASE_RXN_Acer, encoded by HS02114 or G-9327.
- H2O + 4 Fumarylacetoacetate -> PROTON cy + Fumarate + Acetoacetate in the cytosol. _FUMARYLACETOACETASE_RXN_Acer, encoded by G-9329 or HS02536.
- Dehydroglycine + 1-deoxy-D-xylulose 5-phosphate + Thiocarboxyadenylated-ThiS-Proteins <-> (2R,5Z)-4-methyl-5-[2-(phosphonatooxy)ethylidene]-2,5-dihydro-1,3-thiazole-2-carboxylate + Thi-S + 2 H2O in the cytosol. _THIAZOLSYN2_RXN_Acer, encoded by BSU11690 or EG11589.
- TRNA(His) + L-Histidine + ATP <-> L-Histidyl-tRNA(His) + Diphosphate + AMP in the cytosol. _HISTIDINE__TRNA_LIGASE_RXN_Acer, encoded by EG10453.
- (2S,3S)-2-hydroxybutane-1,2,3-tricarboxylic acid -> Cis-2-Methylaconitate + H2O in the cytosol. _2_METHYLCITRATE_DEHYDRATASE_RXN_Acer, encoded by G-10383 or G6199.
- Methanol + NAD+ -> PROTON cy + Formaldehyde + NADH in the cytosol. _METHANOL_DEHYDROGENASE_RXN_Acer, encoded by G-12006 or G18NG-12424 or G3O-32155.
- LysW-L-ornithine + H2O -> Ornithine + LysW-C-Terminal-L-Glutamate in the cytosol. _RXN_15004_Acer, encoded by G-17816.
- Ornithine -> L-Proline + Ammonia in the cytosol. _ORNITHINE_CYCLODEAMINASE_RXN_Acer, encoded by G-44138 or G-9007.
- Ornithine <-> Orn D in the cytosol. _ORNITHINE_RACEMASE_RXN_Acer, encoded by G-11574 or G-58279.
- Orn D <-> (2R,4S)-2,4-diaminopentanoate in the cytosol. _ORNMUTST_RXN_Acer, encoded by G-9592 or G-9593.
- LL-2,6-Diaminoheptanedioate -> Meso-2,6-Diaminoheptanedioate in the cytosol. _DIAMINOPIMEPIM_RXN_Acer, encoded by G-4881 or G-5086 or EG10209.
- Xanthosine + Phosphate <-> Xanthine + Alpha-D-Ribose 1-phosphate in the cytosol. _XANTHOSINEPHOSPHORY_RXN_Acer, encoded by HS02151 or G85 or EG12159.
- Alpha-D-Ribose 1-phosphate <-> D-Ribose 5-phosphate in the cytosol. _PPENTOMUT_RXN_Acer, encoded by HS09924 or EG10220.
- Alpha-D-Ribose 1-phosphate + ATP -> ADP + 1,5-di-O-phosphonato-alpha-D-ribofuranose + PROTON cy in the cytosol. _RXN0_1402_Acer, no gene assigned.
- Nicotinate + 5-Phospho-alpha-D-ribose 1-diphosphate + ATP + H2O -> Nicotinate D-ribonucleotide + Diphosphate + ADP + Phosphate in the cytosol. _NICOTINATEPRIBOSYLTRANS_RXN_Acer, encoded by YOR209C or EG10742.
- Amylotriose + H2O -> Maltose + D-Glucose in the cytosol. _RXN0_5183_Acer, encoded by EG10565.
- Amylotriose + Maltose -> Maltotetraose + D-Glucose in the cytosol. _AMYLOMALT_RXN_Acer, encoded by AT5G64860 or G-1591 or AT2G40840 or EG10561.
- Maltotetraose + Phosphate -> Amylotriose + 1-O-phosphono-alpha-D-glucopyranose in the cytosol. _RXN0_5182_Acer, encoded by EG10560.
- Maltose + Linear maltodextrin -> D-Glucose in the cytosol. _RXN_12193_Acer, encoded by G-12578.
- CPD0-1027 + H2O -> D-Glucose in the cytosol. _RXN_9024_Acer, encoded by YIL099W.
- CPD0-1027 + Phosphate -> 1-O-phosphono-alpha-D-glucopyranose in the cytosol. _RXN_9025_Acer, encoded by YPR160W or HS02178 or HS02099 or HS00949.
- CPD0-971 -> CPD0-1027 in the cytosol. _RXN_19947_Acer, encoded by HS08717 or YPR184W.
- Hpr-Histidine + Phosphoenolpyruvate -> Pyruvate + Hpr-pi-phospho-L-histidines in the cytosol. _2739_RXN_Acer, encoded by EG10789.
- Cyclic de-hypoxanthine futalosine <-> 1,4-dihydroxy-6-naphthoate + entidad molecular in the cytosol. _RXN_10622_Acer, encoded by G-11333 or G-17742.
- 2,3,4-saturated fatty acid(1-) + CoA + ATP <-> 2,3,4-saturated fatty acyl CoA(4-) + Diphosphate + AMP in the cytosol. _ACYLCOASYN_RXN_Acer, encoded by AT3G05970 or AT5G27600 or HS07766 or HS06695 or HS05377 or HS02532 or HS00935 or HS01349 or HS15193 or HS04703 or YER015W or EG12357 or EG11530.
- cis-3-Enoyl-CoA <-> 2,3-trans-enoyl CoA in the cytosol. _ENOYL_COA_DELTA_ISOM_RXN_Acer, encoded by G-9338 or YLR284C or HS03615 or G1G01-2277 or G7212 or EG10279.
- H2O + Acetoacetyl-CoA -> PROTON cy + Acetoacetate + CoA in the cytosol. _ACETOACETYL_COA_HYDROLASE_RXN_Acer, encoded by G-105 or G-106.
- 3'-phosphoadenosine 5'-{3-[(3R)-4-{[3-({2-[(L-3-aminobutanoyl)sulfanyl]ethyl}amino)-3-oxopropyl]amino}-3-hydroxy-2,2-dimethyl-4-oxobutyl] dihydrogen diphosphate} -> Ammonia + Crotonoyl-CoA in the cytosol. _43114_RXN_Acer, encoded by G-10296.
- L-Lysine + TRNA(Lys) + ATP <-> L-Lysine-tRNA (Lys) + Diphosphate + AMP in the cytosol. _LYSINE__TRNA_LIGASE_RXN_Acer, encoded by EG10553 or EG10552.
- Geranyl diphosphate + Isopentenyl diphosphate -> Farnesyl diphosphate + Diphosphate in the cytosol. _FPPSYN_RXN_Acer, encoded by YJL167W or AT4G17190 or G-9077 or G-9269 or AT5G47770 or GGPS1-C or SGN-U313326 or HS07859 or HS08528 or G-11193 or G185E-7675 or G-44224 or G-44303 or EG10508.
- 5 Isopentenyl diphosphate + Farnesyl diphosphate -> All-trans-Octaprenyl diphosphate + 5 Diphosphate in the cytosol. _RXN_8992_Acer, encoded by EG10017.
- 8 Isopentenyl diphosphate + Farnesyl diphosphate -> 8 Diphosphate + Di trans poly cis Undecaprenyl diphosphate in the cytosol. _RXN_8999_Acer, encoded by G6092.
- Di trans poly cis Undecaprenyl diphosphate + H2O -> PROTON cy + (2Z,6Z,10Z,14Z,18Z,22Z,26Z,30Z,34E,38E)-3,7,11,15,19,23,27,31,35,39,43-undecamethyltetratetraconta-2,6,10,14,18,22,26,30,34,38,42-undecaen-1-yl phosphate + Phosphate in the cytosol. _UNDECAPRENYL_DIPHOSPHATASE_RXN_Acer, encoded by EG11665 or EG10705 or G6439.
- Farnesyl diphosphate + Isopentenyl diphosphate -> Geranylgeranyl diphosphate + Diphosphate in the cytosol. _FARNESYLTRANSTRANSFERASE_RXN_Acer, encoded by AT4G36810 or AT2G23800 or AT3G14550 or AT2G18640 or AT1G49530 or G-9077 or GGPS1-C or YPL069C or G-11193 or HS07859 or G-11385 or G-11337 or G-12457 or G-17754 or G-27103 or G-27190 or G-44223 or G-44224 or G-44303.
- 1-Amino-3-(phosphohydroxy)propan-2-one + 1-deoxy-D-xylulose 5-phosphate -> PROTON cy + Pyridoxine 5'-phosphate + Phosphate + 2 H2O in the cytosol. _PDXJ_RXN_Acer, encoded by EG10693.
- O2 + Pyridoxine 5'-phosphate -> Hydrogen peroxide + Pyridoxal 5'-phosphate in the cytosol. _PNPOXI_RXN_Acer, encoded by G-15540 or YBR035C or HS03105 or EG11487.
- 2 1,2-diacyl-sn-glycero-3-phospho-(1'-sn-glycerol) -> Cardiolipin + Glycerol in the cytosol. _CARDIOLIPSYN_RXN_Acer, encoded by G6406 or EG11608.
- Glycerol + NAD+ -> PROTON cy + Dihydroxyacetone + NADH in the cytosol. _GLYCDEH_RXN_Acer, encoded by G-3541 or EG11904.
- Dihydroxyacetone + ATP -> PROTON cy + Dihydroxyacetone phosphate + ADP in the cytosol. _GLYCERONE_KINASE_RXN_Acer, encoded by G-3542 or G-10009 or G-12188 or YML070W or G-14814 or YFL053W.
- Acyl-[acyl-carrier protein] + 1 Acyl sn glycerol 3 phosphate -> a 1,2-diacyl-sn-glycerol 3-phosphate + Acyl carrier protein in the cytosol. _1_ACYLGLYCEROL_3_P_ACYLTRANSFER_RXN_Acer, encoded by G-10763 or AT4G30580 or YDL052C or EG11377.
- Acyl-[acyl-carrier protein] + Glycerol 3-phosphate -> 1 Acyl sn glycerol 3 phosphate + Acyl carrier protein in the cytosol. _RXN_10462_Acer, encoded by AT1G32200 or HS04350 or EG10740.
- NAD+ + Succinic semialdehyde + H2O -> NADH + 2 PROTON cy + Succinate in the cytosol. _SUCCINATE_SEMIALDEHYDE_DEHYDROGENASE_RXN_Acer, encoded by AT1G79440 or HS03550 or G-11940 or G-58243 or EG10036 or G6811.
- O-Phospho-4-hydroxy-L-threonine + NAD+ <-> 1-Amino-3-(phosphohydroxy)propan-2-one + CO2 + NADH in the cytosol. _RXN_13179_Acer, encoded by EG10691.
- L-Serine + Indole -> L-Tryptophan + H2O in the cytosol. _RXN0_2382_Acer, encoded by G-234 or G-2603 or G-2622 or AT5G54810 or AT5G38530 or EG11025.
- L-Tryptophan + O2 -> L Formylkynurenine in the cytosol. _RXN_8665_Acer, encoded by HS05502 or HS07771 or YJR078W or G-5762 or G-44210.
- L Formylkynurenine + H2O -> L Kynurenine + Formate + PROTON cy in the cytosol. _ARYLFORMAMIDASE_RXN_Acer, encoded by G-5761 or YJL060W or G-11450 or G-44209.
- L Kynurenine + H2O -> PROTON cy + L-Alanine + Anthranilate in the cytosol. _KYNURENINASE_RXN_Acer, encoded by G-5485 or G-11454 or HS03952.
- Anthranilate + O2 + FADH2 -> PROTON cy + 3 Hydroxyanthranilate + H2O + FAD in the cytosol. _RXN_10724_Acer, encoded by G-12003.
- L-Tryptophan + TRNA(Trp) + ATP <-> AMP + Diphosphate + L-Tryptophanyl-tRNA(Trp) in the cytosol. _TRYPTOPHAN__TRNA_LIGASE_RXN_Acer, encoded by EG11030.
- Chorismate -> Prephenate in the cytosol. _CHORISMATEMUT_RXN_Acer, encoded by G-279 or G-286 or AT3G29200 or AT5G10870 or AT1G69370 or G-12215 or EG11039 or EG10707.
- Prephenate + NAD+ -> 3-(4-Hydroxyphenyl)pyruvate + CO2 + NADH in the cytosol. _PREPHENATEDEHYDROG_RXN_Acer, encoded by G-16085 or EG11039.
- Chorismate <-> Isochorismate in the cytosol. _ISOCHORSYN_RXN_Acer, encoded by AT1G74710 or G-1662 or G-10531 or G-10532 or VC0773 or G-11711 or G-11718 or EG12362 or EG10261.
- H2O + Isochorismate -> Pyruvate + 2,3-Dihydro-2,3-dihydroxybenzoate in the cytosol. _ISOCHORMAT_RXN_Acer, encoded by G-10614 or VC0771 or EG10260.
- 2,3-Dihydro-2,3-dihydroxybenzoate + NAD+ -> 2,3-Dihydroxybenzoate + NADH + PROTON cy in the cytosol. _DHBDEHYD_RXN_Acer, encoded by G-10616 or VC0774 or EG10259.
- Chorismate -> 3-[(1-carboxylatovinyl)oxy]benzoate + H2O in the cytosol. _RXN_12345_Acer, encoded by G-12801 or G-17743 or G-11332.
- Chorismate -> 4-Hydroxybenzoate + Pyruvate in the cytosol. _CHORPYRLY_RXN_Acer, encoded by G-17958 or G-34507 or G-44338 or G185E-7203 or G-55295 or G-58116 or G-58118 or EG11369.
- L-Malate + NADP+ -> Pyruvate + CO2 + NADPH in the cytosol. _MALIC_NADP_RXN_Acer, encoded by G7293 or me1.
- L-Malate + CoA + ATP <-> Phosphate + (3S)-3-Carboxy-3-hydroxypropanoyl-CoA + ADP in the cytosol. _MALATE__COA_LIGASE_RXN_Acer, encoded by G-3284 or G-3285.
- (3R)-3-Hydroxybutanoyl-CoA <-> CoA + PHB in the cytosol. _RXN1_42_Acer, encoded by G-9970 or G6751.
- PHB + H2O -> (R)-3-Hydroxybutanoate in the cytosol. _31175_RXN_Acer, encoded by G-12287.
- (R)-3-Hydroxybutanoate + NAD+ -> Acetoacetate + NADH + PROTON cy in the cytosol. _3_HYDROXYBUTYRATE_DEHYDROGENASE_RXN_Acer, encoded by HS08987 or HS08579.
- O-Phospho-L-serine + H2O -> L-Serine + Phosphate in the cytosol. _RXN0_5114_Acer, encoded by AT1G18640 or HS07370 or EG10727 or EG11934 or EG10945.
- TRNA(Ser) + L-Serine + ATP <-> L-Seryl-tRNA(Ser) + Diphosphate + AMP in the cytosol. _SERINE__TRNA_LIGASE_RXN_Acer, encoded by G-11404 or EG10947.
- D-Ribulose 1,5-bisphosphate + O2 -> 2-Phosphoglycolate + 3-Phospho-D-glycerate + 2 PROTON cy in the cytosol. _RXN_961_Acer, encoded by AT5G38430 or AT1G67090 or AT5G38410 or ATCG00490 or AT5G38420 or G-526 or G-527.
- 2-Phosphoglycolate + H2O -> Glycolate + Phosphate in the cytosol. _GPH_RXN_Acer, encoded by AT5G47760 or AT5G36790 or AT5G36700 or EG10727 or EG11871.
- Glycolate + O2 -> Glyoxylate + Hydrogen peroxide in the cytosol. _RXN_969_Acer, encoded by AT3G14420.
- H2O + L-Arginine -> Urea + Ornithine in the cytosol. _ARGINASE_RXN_Acer, encoded by G-288 or HS04231 or HS01388 or YPL111W or G-9005 or AT4G08900 or G-11434 or G-11435.
- TRNA(Arg) + L-Arginine + ATP <-> L-Arginyl-tRNA(Arg) + Diphosphate + AMP in the cytosol. _ARGININE__TRNA_LIGASE_RXN_Acer, encoded by EG10071.
- TRNA(Ile) + L-Isoleucine + ATP <-> L-Isoleucyl-tRNA(Ile) + Diphosphate + AMP in the cytosol. _ISOLEUCINE__TRNA_LIGASE_RXN_Acer, encoded by EG10492.
- L-Histidinol phosphate + H2O -> L-Histidinol + Phosphate in the cytosol. _HISTIDPHOS_RXN_Acer, encoded by G-10904 or AT4G39120 or G18NG-10362 or EG10727 or EG10445.
- H2O + N-Succinyl-LL-2,6-diaminoheptanedioate -> LL-2,6-Diaminoheptanedioate + Succinate in the cytosol. _SUCCDIAMINOPIMDESUCC_RXN_Acer, encoded by G-4921 or EG10208.
- 5-Aminoimidazole ribonucleotide + CO2 -> 5-amino-1-(5-phospho-D-ribosyl)imidazole-4-carboxylate + 2 PROTON cy in the cytosol. _AIRCARBOXY_RXN_Acer, encoded by YOR128C or HS05155.
- 4 Hydroxyphenylacetic acid + O2 + FADH2 -> PROTON cy + 3-4-Dihydroxyphenylacetate + H2O + FAD in the cytosol. _RXN_8505_Acer, encoded by G-2001.
- O2 + 3-4-Dihydroxyphenylacetate -> PROTON cy + trans,cis-5-Carboxymethyl-2-hydroxymuconate semialdehyde in the cytosol. _1131115_RXN_Acer, encoded by G-2003 or G-9767.
- trans,cis-5-Carboxymethyl-2-hydroxymuconate semialdehyde + NAD+ + H2O -> 2 PROTON cy + 5-Carboxymethyl-2-hydroxymuconate + NADH in the cytosol. _CHMS_DEHYDROGENASE_RXN_Acer, encoded by G-2004.
- 5-Carboxymethyl-2-hydroxymuconate <-> (2R,3E)-5-oxopent-3-ene-1,2,5-tricarboxylate in the cytosol. _53310_RXN_Acer, encoded by G-2005.
- D Glucono 1 5 lactone + H2O -> PROTON cy + D-Gluconate in the cytosol. _GLUCONOLACT_RXN_Acer, encoded by G-10110.
- D-Galactarate -> 5 Dehydro 4 deoxy D glucarate + H2O in the cytosol. _GALACTARDEHYDRA_RXN_Acer, encoded by EG12522.
- D-Galacturonate <-> D-Tagaturonate in the cytosol. _GALACTUROISOM_RXN_Acer, encoded by G-15952 or G81.
- D-Glucarate -> 5 Dehydro 4 deoxy D glucarate + H2O in the cytosol. _GLUCARDEHYDRA_RXN_Acer, encoded by G-11994 or G-11997 or G7445.
- NADP+ + H2O -> NAD+ + Phosphate in the cytosol. _RXN_5822_Acer, encoded by G-6361 or EG10727.
- NAD+ + H2O -> AMP + NMN + 2 PROTON cy in the cytosol. _NADPYROPHOSPHAT_RXN_Acer, encoded by YGL067W or G-6321 or G-6341.
- NMN + H2O <-> N Ribosylnicotinamide + Phosphate in the cytosol. _RXN_5841_Acer, encoded by G-6321 or G-6361 or HS05981.
- N Ribosylnicotinamide + ATP -> PROTON cy + NMN + ADP in the cytosol. _RIBOSYLNICOTINAMIDE_KINASE_RXN_Acer, encoded by G-6302 or G3O-4113 or EG11335.
- NMN + H2O -> D-Ribose 5-phosphate + Nicotinamide + PROTON cy in the cytosol. _NMNNUCLEOSID_RXN_Acer, no gene assigned.
- Nicotinamide + H2O -> Ammonia + Nicotinate in the cytosol. _NICOTINAMID_RXN_Acer, encoded by YGL037C or G-11947 or EG11135.
- GDP + ATP <-> GTP + ADP in the cytosol. _GDPKIN_RXN_Acer, encoded by HS04463 or HS00300 or AT4G09320 or YKL067W or EG10650 or EG10032.
- ATP + GDP -> AMP + Guanosine 3',5'-bis(diphosphate) + PROTON cy in the cytosol. _GDPPYPHOSKIN_RXN_Acer, encoded by EG10966 or EG10835.
- (2R)-2-(carboxymethyl)-5-oxo-2,5-dihydrofuran-2-carboxylic acid -> PROTON cy + Cis,cis-Butadiene-1,2,4-tricarboxylate in the cytosol. _5512_RXN_Acer, encoded by G-2287 or G-10852.
- Cis-octadec-11-enoyl-[acyl-carrier protein] (n-C18:1) + H2O <-> (11Z)-octadec-11-enoate + Acyl carrier protein + PROTON pe in the periplasm. _RXN_9555_Acer, encoded by EG11542.
- CPD-17969 <-> CPD-18809 + PROTON pe + Di trans poly cis Undecaprenyl diphosphate in the periplasm. _RXN_16691_Acer, no gene assigned.
- CPD-17926 <-> CPD-17986 + Di trans poly cis Undecaprenyl diphosphate + PROTON pe in the periplasm. _RXN_16687_Acer, no gene assigned.
- CPD-17947 <-> CPD-17988 + Di trans poly cis Undecaprenyl diphosphate + PROTON pe in the periplasm. _RXN_16690_Acer, no gene assigned.
- CPD-17932 <-> CPD0-2579 + Di trans poly cis Undecaprenyl diphosphate + PROTON pe in the periplasm. _RXN_16689_Acer, no gene assigned.
- CPD-17968 <-> CPD-17987 + Di trans poly cis Undecaprenyl diphosphate + PROTON pe in the periplasm. _RXN_16688_Acer, no gene assigned.
- CPD-17927 <-> CPD-17985 + Di trans poly cis Undecaprenyl diphosphate + PROTON pe in the periplasm. _RXN_16685_Acer, no gene assigned.
- Nitrite + 2 PROTON pe + a reduced c-type cytochrome -> Nitric oxide + Cytochromes-C-Oxidized + H2O in the periplasm. _RXN_15838_Acer, encoded by G-250. Closed in the default model.
- GTP + H2O -> PROTON cy + Formate + (2R,3S)-3-(2-amino-4-oxo-3,4,7,8-tetrahydropteridin-6-yl)-2,3-dihydroxypropyl tetrahydrogen triphosphate in the cytosol. _GTP_CYCLOHYDRO_I_RXN_Acer, encoded by G-6781 or AT3G07270 or HS05586 or BSU22780 or G-17940 or EG11375.
- (2R,3S)-3-(2-amino-4-oxo-3,4,7,8-tetrahydropteridin-6-yl)-2,3-dihydroxypropyl tetrahydrogen triphosphate + H2O -> PROTON cy + Dihydroneopterin monophosphate + Diphosphate in the cytosol. _H2NEOPTERINP3PYROPHOSPHOHYDRO_RXN_Acer, encoded by G-10191 or AT1G68760 or EG11138.
- Dihydroneopterin monophosphate + H2O -> Dihydroneopterin + Phosphate in the cytosol. _DIHYDRONEOPTERIN_MONO_P_DEPHOS_RXN_Acer, no gene assigned.
- Dihydroneopterin -> Glycolaldehyde + 6-hydroxymethyl dihydropterin in the cytosol. _H2NEOPTERINALDOL_RXN_Acer, encoded by G-6762 or AT3G11750 or G-15928 or G-34501 or EG11673.
- Beta D-Galactose <-> D-Galactose in the cytosol. _ALDOSE1EPIM_RXN_Acer, encoded by G-4582 or G-4661 or HS07125 or EG11698.
- D-Galactose + ATP -> PROTON cy + Alpha-D-Galactose 1-phosphate + ADP in the cytosol. _GALACTOKIN_RXN_Acer, encoded by G-182 or AT3G06580 or G-12066 or HS03112 or EG10363.
- 5 Dehydro 4 deoxy D glucuronate -> (3R,4S)-2,3,4-trihydroxy-3,4-dihydro-2H-pyran-6-carboxylic acid in the cytosol. _RXN_16475_Acer, no gene assigned.
- 5 Dehydro 4 deoxy D glucuronate <-> (4S)-4,6-Dihydroxy-2,5-dioxohexanoate in the cytosol. _53117_RXN_Acer, encoded by G-14833 or G-43933 or G7463.
- Phosphate + Linear maltodextrin -> 1-O-phosphono-alpha-D-glucopyranose in the cytosol. _RXN_12171_Acer, encoded by G-12579.
- starch + H2O <-> Linear maltodextrin + Maltose + D-Glucose in the extracellular. _RXN_12190_Acer, encoded by G-12577.
- 1-nonanecarboxylate + ATP + CoA -> Decanoyl CoA + AMP + Diphosphate in the cytosol. _RXN_13614_Acer, encoded by G-15306 or G-15307.
- Deoxycytidine + ATP -> DCMP + ADP in the cytosol. _DEOXYCYTIDINE_KINASE_RXN_Acer, encoded by HS08100 or BSU00140 or AT1G72040.
- ATP + DCMP -> ADP + DCDP in the cytosol. _RXN_7913_Acer, encoded by HS08663 or AT5G26667 or G-180 or EG11265.
- AMP + ATP -> 2 ADP in the cytosol. _ADENYL_KIN_RXN_Acer, encoded by HS07943 or YDR226W or AT5G60340 or EG10032.
- GTP + 3 H2O -> 2,5-Diamino-6-(ribosylamino)-4-(3H)-pyrimidinone 5'-phosphate + Formate + Diphosphate + 2 PROTON cy in the cytosol. _GTP_CYCLOHYDRO_II_RXN_Acer, encoded by YBL033C or AT5G64300 or G-34500 or G-58286 or EG11331.
- 2,5-Diamino-6-(ribosylamino)-4-(3H)-pyrimidinone 5'-phosphate -> Dihydroneopterin monophosphate + H2O in the cytosol. _RXN_15730_Acer, encoded by G-34499.
- N-(N-acetyl-4-O-(2-(acetylamino)-2-deoxy-beta-D-glucopyranosyl)-1,6-anhydro-beta-muramoyl)-L-alanyl-D-gamma-glutamyl-(6R)-6-carboxy-L-lysyl-D-alanine + H2O <-> N-Acetyl-D-glucosamine(anhydrous)N-Acetylmuramic acid + CPD0-1082 in the cytosol. _RXN0_5225_Acer, encoded by G-55111 or G6452 or EG10041.
- N-Acetyl-D-glucosamine(anhydrous)N-Acetylmuramic acid + H2O <-> 2-Acetamido-2-deoxy-D-glucose + (2R)-2-{[(1R,2S,3R,4R,5R)-4-(acetylamino)-2-hydroxy-6,8-dioxabicyclo[3.2.1]oct-3-yl]oxy}propanoic acid in the cytosol. _RXN0_5226_Acer, encoded by G-55108 or G6567.
- H2O -> CPD0-2350 + CPD0-2352 in the cytosol. _RXN0_6485_Acer, encoded by EG10859.
- CPD0-2352 + Phosphate -> CPD0-2354 + Ribonucleoside diphosphate in the cytosol. _RXN0_6481_Acer, no gene assigned.
- CPD0-2352 <-> CPD0-2354 + ribonucleoside 5'-monophosphate in the cytosol. _RXN0_6483_Acer, encoded by EG11547 or EG10858.
- CPD0-2354 + H2O -> an uncharged tRNA + a tRNA fragment in the cytosol. _RXN0_6480_Acer, encoded by EG10862 or EG30069.
- CPD0-2352 + H2O -> CPD0-2353 + a tRNA fragment in the cytosol. _31265_RXN_Acer, encoded by EG10862 or EG30069.
- CPD0-2353 -> an uncharged tRNA + a nucleoside 5'-monophosphate in the cytosol. _RXN0_6484_Acer, encoded by EG11547 or EG10858.
- CPD0-2351 + H2O <-> CPD0-2352 + a nucleoside 5'-monophosphate in the cytosol. _RXN0_6479_Acer, encoded by EG11620 or EG10743.
- CPD0-2353 + Phosphate -> an uncharged tRNA + Ribonucleoside diphosphate in the cytosol. _RXN0_6482_Acer, no gene assigned.
- H2O -> CPD0-2350 + CPD0-2351 in the cytosol. _RXN0_6478_Acer, encoded by EG10859.
- CPD0-2351 + H2O -> CPD0-2354 + ribonucleoside 5'-monophosphate in the cytosol. _RXN0_4222_Acer, encoded by G7175.
- CPD-17927 + H2O <-> CPD-17926 + D-Alanine in the periplasm. _RXN_16649_Acer, encoded by EG10203 or EG10201 or EG11893 or EG12867 or EG10202 or EG10748 or EG10605 or G7265.
- CPD-17926 + Glycine <-> CPD-17969 + D-Alanine in the periplasm. _RXN_16665_Acer, encoded by EG11253.
- CPD-17926 + H2O <-> CPD-17968 + D-Alanine in the periplasm. _RXN_16664_Acer, encoded by EG11253.
- CPD-17926 + CPD-17931 <-> CPD-17947 + D-Alanine in the periplasm. _RXN_16660_Acer, encoded by EG11253 or G6904.
- CPD-17927 + CPD-17931 <-> CPD-17932 + D-Alanine in the periplasm. _RXN_16659_Acer, encoded by EG10748 or EG10605 or EG10341 or EG10606.
- 3'-phosphoadenosine 5'-{3-[(3R)-4-({3-[(2-{[3,8-dioxooct-5-enoyl]sulfanyl}ethyl)amino]-3-oxopropyl}amino)-3-hydroxy-2,2-dimethyl-4-oxobutyl] dihydrogen diphosphate} + NADP+ + H2O -> 3-oxo-5,6-dehydrosuberyl-CoA + NADPH + 2 PROTON cy in the cytosol. _RXNMETA_12672_Acer, encoded by G6708.
- 3'-phosphoadenosine 5'-{3-[(3R)-4-({3-[(2-{[3,8-dioxooct-5-enoyl]sulfanyl}ethyl)amino]-3-oxopropyl}amino)-3-hydroxy-2,2-dimethyl-4-oxobutyl] dihydrogen diphosphate} -> 2-oxepin-2(3H)-ylideneacetyl-CoA + H2O in the cytosol. _RXNMETA_12671_Acer, encoded by G6708.
- 2 CPD1G-1353 <-> CPD1G-854 + (Glc)2 in the periplasm. _RXN1G_1151_Acer, encoded by G185E-8100 or G185E-6081 or G185E-4246.
- 2 CPD1G-1346 <-> CPD1G-853 + (Glc)2 in the periplasm. _RXN1G_1150_Acer, encoded by G185E-8100 or G185E-6081 or G185E-4246.
- 2 CPD1G-1345 <-> CPD1G-852 + (Glc)2 in the periplasm. _RXN1G_1149_Acer, encoded by G185E-8100 or G185E-6081 or G185E-4246.
- AMP + H2O -> Adenosine + Phosphate in the cytosol. _AMP_DEPHOSPHORYLATION_RXN_Acer, encoded by HS04074 or HS05981 or EG10727.
- TRNA(Tyr) + L-Tyrosine + ATP <-> L-Tyrosyl-tRNA(Tyr) + Diphosphate + AMP in the cytosol. _TYROSINE__TRNA_LIGASE_RXN_Acer, encoded by EG11043.
- TRNA(Leu) + L-Leucine + ATP <-> L-Leucyl-tRNA(Leu) + Diphosphate + AMP in the cytosol. _LEUCINE__TRNA_LIGASE_RXN_Acer, encoded by EG10532.
- Acceptor beta-D-glucuronoside + H2O <-> D-Glucuronate + Alcohol in the cytosol. _BETA_GLUCURONID_RXN_Acer, encoded by G-58340 or EG11055.
- D-Glucuronate <-> gluconuronate in the cytosol. _RXN_14693_Acer, no gene assigned.
- gluconuronate <-> D-Fructuronate in the cytosol. _GLUCUROISOM_RXN_Acer, encoded by G-15952 or G81.
- 2,5-dihydroxybenzoate + O2 -> (2Z)-4,6-dioxohept-2-enedioate + PROTON cy in the cytosol. _GENTISATE_12_DIOXYGENASE_RXN_Acer, encoded by G-55119 or G-11272 or G-12238 or G-18033 or G-18034.
- (2Z)-4,6-dioxohept-2-enedioate <-> 3-Fumarylpyruvate in the cytosol. _MALEYLPYRUVATE_ISOMERASE_RXN_Acer, encoded by G-11273 or G18NG-12642.
- 3-Fumarylpyruvate + H2O -> PROTON cy + Fumarate + Pyruvate in the cytosol. _RXN_10445_Acer, encoded by G-11274 or G-15154.
- Phenethylamine + O2 + H2O -> Phenylacetaldehyde + Ammonia + Hydrogen peroxide in the cytosol. _AMINEPHEN_RXN_Acer, encoded by G-10406 or EG13139.
- Phenylacetaldehyde + H2O + NAD+ -> Phenylacetic acid + NADH + 2 PROTON cy in the cytosol. _PHENDEHYD_RXN_Acer, encoded by G-11841 or G-38 or G-12088 or G-14769 or HS01061 or G7961.
- Phenylacetic acid + ATP + CoA <-> Phenylacetyl-CoA + AMP + Diphosphate in the cytosol. _RXN_10819_Acer, encoded by G-9384 or G-44233.
- ATP + 4-Amino-5-hydroxymethyl-2-methylpyrimidine -> PROTON cy + ADP + 4-Amino-2-methyl-5-phosphomethylpyrimidine in the cytosol. _OHMETPYRKIN_RXN_Acer, encoded by AT1G22940 or BSU11710 or G3O-33466 or G3O-34143 or G7259 or G7135.
- UDP + ATP <-> UTP + ADP in the cytosol. _UDPKIN_RXN_Acer, encoded by HS04463 or HS00300 or AT4G09320 or YKL067W or EG10650 or EG10032.
- Cytidine + ATP -> CMP + ADP + PROTON cy in the cytosol. _CYTIKIN_RXN_Acer, encoded by HS05429 or HS07003 or YNR012W or G-44363 or EG11701.
- D-Xylose <-> D-Xylulose in the cytosol. _XYLISOM_RXN_Acer, encoded by G-14645 or EG11074.
- Pyridoxal + ATP -> Pyridoxal 5'-phosphate + PROTON cy + ADP in the cytosol. _PYRIDOXKIN_RXN_Acer, encoded by G-15543 or G-15544 or G3O-10 or HS08466 or G6879 or G7259.
- ATP + Pyridoxine -> PROTON cy + ADP + Pyridoxine 5'-phosphate in the cytosol. _PNKIN_RXN_Acer, encoded by G3O-10 or HS08466 or G7259.
- L-Lactaldehyde + NAD+ + H2O -> L-Lactate + NADH + 2 PROTON cy in the cytosol. _LACTALDDEHYDROG_RXN_Acer, encoded by G-9416 or G-12540 or G-12538 or G-18013 or BSU31220 or EG10035.
- ATP + H2O -> ADP + Phosphate + PROTON cy in the cytosol. _DM_ATP_cy_Acer, no gene assigned.
- Methane (_CH4_ou) -> Methane (_CH4_ex) in the extracellular. _ou_CH4, no gene assigned.
- Methanol (_METOH_ou) <-> Methanol (_METOH_ex) in the extracellular. _ou_METOH, no gene assigned.
- O2 (_OXYGEN_MOLECULE_ou) -> O2 (_OXYGEN_MOLECULE_ex) in the extracellular. _ou_O2, no gene assigned.
- Nitrate (_NITRATE_ou) -> Nitrate (_NITRATE_ex) in the extracellular. _ou_NO3, no gene assigned.
- Phosphate (_Pi_ou) -> Phosphate (_Pi_ex) in the extracellular. _ou_Pi, no gene assigned.
- Fe2+ (_FE_2_ou) -> Fe2+ (_FE_2_ex) in the extracellular. _ou_FE_2, no gene assigned.
- Sodium (_NA__ou) -> Sodium (_NA__ex) in the extracellular. _ou_NA_, no gene assigned.
- Magnesium (_MG_2_ou) -> Magnesium (_MG_2_ex) in the extracellular. _ou_MG_2, no gene assigned.
- Co2+ (_CO_2_ou) -> Co2+ (_CO_2_ex) in the extracellular. _ou_CO_2, no gene assigned.
- Chloride (_CL__ou) -> Chloride (_CL__ex) in the extracellular. _ou_CL_, no gene assigned.
- Sulfate (_SULFATE_ou) -> Sulfate (_SULFATE_ex) in the extracellular. _ou_SO4, no gene assigned.
- CPD-17989 -> N-(N-acetyl-4-O-(2-(acetylamino)-2-deoxy-beta-D-glucopyranosyl)-1,6-anhydro-beta-muramoyl)-L-alanyl-D-gamma-glutamyl-(6R)-6-carboxy-L-lysyl-D-alanine in the periplasm. _RXN_17391_Acer, encoded by EG11373 or EG10950 or EG10246 or G7533 or G7410 or G7457 or G6622.
- ATP + 5-Phospho-alpha-D-ribose 1-diphosphate -> 1-(5-Phosphoribosyl)-ATP + Diphosphate in the cytosol. _ATPPHOSPHORIBOSYLTRANS_RXN_Acer, encoded by G-216 or AT1G58080 or AT1G09795 or EG10449.
- (3S)-3-hydroxy-3-methylglutaryl-CoA -> Acetoacetate + Acetyl-CoA in the cytosol. _HYDROXYMETHYLGLUTARYL_COA_LYASE_RXN_Acer, encoded by G-9191 or HS04116 or G-12374.
- H2O + 3-Methylglutaconyl-CoA <-> (3S)-3-hydroxy-3-methylglutaryl-CoA in the cytosol. _METHYLGLUTACONYL_COA_HYDRATASE_RXN_Acer, encoded by HS07490 or G-12377 or G-43710.
- UDP-3-O-(3-hydroxytetradecanoyl)-N-acetylglucosamine + H2O -> UDP-3-O-[(3R)-3-hydroxytetradecanoyl]-alpha-D-glucosamine + Acetate in the cytosol. _UDPACYLGLCNACDEACETYL_RXN_Acer, encoded by EG10265.
- H2O + UDP-2,3-bis(3-hydroxytetradecanoyl)glucosamine -> 2 PROTON cy + 2,3-Bis(3-hydroxytetradecanoyl)-beta-D-glucosaminyl 1-phosphate + UMP in the cytosol. _LIPIDXSYNTHESIS_RXN_Acer, encoded by G-55034 or G-55035 or EG12666.
- 5-Phospho-alpha-D-ribose 1-diphosphate + Orotate <-> Orotidine 5'-phosphate + Diphosphate in the cytosol. _OROPRIBTRANS_RXN_Acer, encoded by AT3G54470 or BSU15560 or YML106W or YMR271C or EG10808.
- (9-D-Ribosylxanthine)-5'-phosphate + H2O -> Xanthosine + Phosphate in the cytosol. _XMPXAN_RXN_Acer, encoded by HS01216 or HS05981.
- Octadecanoate (n-C18:0) + CoA + ATP <-> Stearoyl-CoA (n-C18:0CoA) + AMP + Diphosphate in the cytosol. _RXN_16380_Acer, no gene assigned.
- (2S,3S,4R,5R,6R)-5-acetamido-6-({[({[(2R,3S,4R,5R)-5-(2,4-dioxo-3,4-dihydropyrimidin-1(2H)-yl)-3,4-dihydroxytetrahydrofuran-2-yl]methoxy}phosphinato)oxy]phosphinato}oxy)-3,4-dihydroxytetrahydro-2H-pyran-2-carboxylate <-> DZOGQXKQLXAPND-ALERELDYSA-N in the cytosol. _RXN_16259_Acer, encoded by G-10027.
- Urate + O2 + H2O <-> 5-Hydroxyisourate + Hydrogen peroxide in the cytosol. _URATE_OXIDASE_RXN_Acer, encoded by G-10284.
- 5-Hydroxyisourate + H2O -> 5-Hydroxy-2-oxo-4-ureido-2,5-dihydro-1H-imidazole-5-carboxylate + PROTON cy in the cytosol. _35217_RXN_Acer, encoded by G-10283 or AT5G58220 or G-17773 or G7058.
- 1.5e-06 Octadecanoate (n-C18:0) -> FAME in the cytosol. _BM_FAME_Acer, no gene assigned.